One subsystem of KB1 (AGStecher/OMM12-Resource), a genome-scale metabolic model of Enterococcus faecalis: 36 reactions and 8 genes.

- (R)-3-Hydroxybutanoyl-[acyl-carrier protein] → H2O + But-2-enoyl-[acyl-carrier protein] in the cytosol. (3R)-3-Hydroxybutanoyl-[acyl-carrier-protein] hydro-lyase (EC 4.2.1.59, 4.2.1.58, 4.2.1.60, 4.2.1.61), encoded by QQR11105_1 or QQR12978_1.
- (R)-3-Hydroxyacyl-[acyl-carrier protein] ⇌ H2O + But-2-enoyl-[acyl-carrier protein] in the cytosol. 3-hydroxyacyl-[acyl-carrier-protein] dehydratase (n-C4:0) (EC 4.2.1.59, 4.2.1.58, 4.2.1.60, 4.2.1.61), encoded by QQR11105_1 or QQR12978_1.
- D-3-Hydroxyhexanoyl-[acp] ⇌ H2O + (2E)-Hexenoyl-[acp] in the cytosol. (3R)-3-Hydroxybutanoyl-[acyl-carrier-protein] hydro-lyase (EC 4.2.1.59, 4.2.1.58, 4.2.1.60, 4.2.1.61), encoded by QQR11105_1 or QQR11284_1 or QQR11360_1 or QQR12978_1.
- H+ + NADPH + (2E)-Hexenoyl-[acp] → NADP + Hexanoyl-ACP in the cytosol. Hexanoyl-[acyl-carrier protein]:oxoacyl- and enoyl-reducing and thioester-hydrolysing) (EC 1.3.1.10, 1.3.1.104, 1.3.1.39), encoded by QQR11284_1 or QQR11360_1 or QQR12980_1.
- H+ + Hexanoyl-ACP + Malonyl-acyl-carrierprotein- → CO2 + 3-oxooctanoyl-acp + ACP in the cytosol. hexanoyl-[acyl-carrier protein]:malonyl-[acyl-carrier-protein] C-acyltransferase (decarboxylating) (EC 2.3.1.180), encoded by QQR11098_1 or QQR11103_1 or QQR11284_1 or QQR11360_1 or QQR12979_1.
- R-3-hydroxypalmitoyl-acyl-carrierprotein- ⇌ H2O + (2E)-Hexadecenoyl-[acp] in the cytosol. (3R)-3-Hydroxypalmitoyl-[acyl-carrier-protein] hydro-lyase (EC 4.2.1.59, 4.2.1.58, 4.2.1.60, 4.2.1.61), encoded by QQR11105_1 or QQR11284_1 or QQR11360_1 or QQR12978_1.
- H+ + NADPH + (2E)-Hexadecenoyl-[acp] ⇌ NADP + Palmitoyl-ACP in the cytosol. trans hexadecenoyl-[acp] reductase (NADPH, B-specific) (EC 1.3.1.10, 1.3.1.104, 1.3.1.39), encoded by QQR12980_1.
- H+ + Malonyl-acyl-carrierprotein- + Palmitoyl-ACP → CO2 + ACP + 3-Oxooctadecanoyl-[acyl-carrier protein] in the cytosol. 3-oxoacyl-[acyl-carrier-protein] synthase (n-C18:0) (EC 2.3.1.179, 2.3.1.41), encoded by QQR11103_1 or QQR12979_1.
- (R)-3-Hydroxydecanoyl-[acyl-carrier protein] ⇌ H2O + (2E)-Decenoyl-[acp] in the cytosol. (3R)-3-Hydroxybutanoyl-[acyl-carrier-protein] hydro-lyase (EC 4.2.1.59, 4.2.1.58, 4.2.1.60, 4.2.1.61), encoded by QQR11105_1 or QQR11284_1 or QQR11360_1 or QQR12978_1.
- (R)-3-Hydroxyoctanoyl-[acyl-carrier protein] → H2O + (2E)-Octenoyl-[acp] in the cytosol. (3R)-3-Hydroxybutanoyl-[acyl-carrier-protein] hydro-lyase (EC 4.2.1.59, 4.2.1.58, 4.2.1.60, 4.2.1.61), encoded by QQR11105_1 or QQR11284_1 or QQR11360_1 or QQR12978_1.
- H+ + NADPH + (2E)-Octenoyl-[acp] → NADP + Octanoyl-ACP in the cytosol. Octanoyl-[acyl-carrier protein]:malonyl-CoA C-acyltransferase(decarboxylating, oxoacyl- and enoyl-reducing and thioester-hydrolysing) (EC 1.3.1.10, 1.3.1.104, 1.3.1.39), encoded by QQR11284_1 or QQR11360_1 or QQR12980_1.
- H+ + Octanoyl-ACP + Malonyl-acyl-carrierprotein- → CO2 + 3-oxodecanoyl-acp + ACP in the cytosol. Octanoyl-[acyl-carrier protein]:malonyl-[acyl-carrier-protein] C-acyltransferase (decarboxylating) (EC 2.3.1.180), encoded by QQR11098_1 or QQR11103_1 or QQR11284_1 or QQR11360_1 or QQR12979_1.
- HMA ⇌ H2O + (2E)-Tetradecenoyl-[acp] in the cytosol. (3R)-3-Hydroxypalmitoyl-[acyl-carrier-protein] hydro-lyase (EC 4.2.1.59, 4.2.1.58, 4.2.1.60, 4.2.1.61), encoded by QQR11105_1 or QQR11284_1 or QQR11360_1 or QQR12978_1.
- H+ + Myristoyl-ACP + Malonyl-acyl-carrierprotein- → CO2 + 3-oxohexadecanoyl-acp + ACP in the cytosol. Tetradecanoyl-[acyl-carrier protein]:malonyl-[acyl-carrier-protein] C-acyltransferase (decarboxylating) (EC 2.3.1.180), encoded by QQR11098_1 or QQR11103_1 or QQR11284_1 or QQR11360_1 or QQR12979_1.
- H+ + Butyryl-ACP + Malonyl-acyl-carrierprotein- → CO2 + 3-Oxohexanoyl-[acp] + ACP in the cytosol. butyryl-[acyl-carrier protein]:malonyl-[acyl-carrier-protein] C-acyltransferase (decarboxylating) (EC 2.3.1.180), encoded by QQR11098_1 or QQR11103_1 or QQR11284_1 or QQR11360_1 or QQR12979_1.
- H+ + Decanoyl-ACP + Malonyl-acyl-carrierprotein- → CO2 + 3-oxododecanoyl-acp + ACP in the cytosol. Decanoyl-[acyl-carrier protein]:malonyl-[acyl-carrier-protein] C-acyltransferase (decarboxylating) (EC 2.3.1.180), encoded by QQR11098_1 or QQR11103_1 or QQR11284_1 or QQR11360_1 or QQR12979_1.
- H+ + NADPH + (2E)-Dodecenoyl-[acp] → NADP + Dodecanoyl-ACP in the cytosol. Dodecanoyl-[acyl-carrier protein]: malonyl-CoA C-acyltransferase(decarboxylating, oxoacyl- and enoyl-reducing and thioester-hydrolysing) (EC 1.3.1.10, 1.3.1.104, 1.3.1.39), encoded by QQR11284_1 or QQR11360_1 or QQR12980_1.
- H+ + Dodecanoyl-ACP + Malonyl-acyl-carrierprotein- → CO2 + 3-oxotetradecanoyl-acp + ACP in the cytosol. dodecanoyl-[acyl-carrier-protein]:malonyl-[acyl-carrier-protein] C-acyltransferase (decarboxylating) (EC 2.3.1.180), encoded by QQR11098_1 or QQR11103_1 or QQR11284_1 or QQR11360_1 or QQR12979_1.
- H+ + NADPH + trans-2,3-Dehydroacyl-[acyl-carrier protein] → NADP + Acyl-[acyl-carrier protein] in the cytosol. Acyl-[acyl-carrier protein]:NADP+ oxidoreductase (A-specific) (EC 1.3.1.10, 1.3.1.104, 1.3.1.39), encoded by QQR12980_1.
- R-3-hydroxypalmitoyl-acyl-carrierprotein- ⇌ H2O + 2-Hexadecenoyl-[acyl-carrier protein] in the cytosol. (3R)-3-Hydroxypalmitoyl-[acyl-carrier protein] hydro-lyase (EC 4.2.1.59, 4.2.1.58, 4.2.1.60, 4.2.1.61), encoded by QQR11105_1 or QQR12978_1.
- (R)-3-hydroxy-cis-dodec-5-enoyl-[acyl-carrier protein] → H2O + trans-3-cis-5-dodecenoyl-[acyl-carrier protein] in the cytosol. 3-hydroxyacyl-[acyl-carrier-protein] dehydratase (n-C12:1) (EC 4.2.1.59, 4.2.1.58, 4.2.1.60, 4.2.1.61), encoded by QQR11105_1 or QQR12978_1.
- (R)-3-hydroxy-cis-myristol-7-eoyl-[acyl-carrier protein] → H2O + trans-3-cis-7-myristoleoyl-[acyl-carrier protein] in the cytosol. 3-hydroxyacyl-[acyl-carrier-protein] dehydratase (n-C14:1) (EC 4.2.1.59, 4.2.1.58, 4.2.1.60, 4.2.1.61), encoded by QQR11105_1 or QQR12978_1.
- (R)-3-hydroxy-cis-palm-9-eoyl-[acyl-carrier protein] → H2O + trans-3-cis-9-palmitoleoyl-[acyl-carrier protein] in the cytosol. 3-hydroxyacyl-[acyl-carrier-protein] dehydratase (n-C16:1) (EC 4.2.1.59, 4.2.1.58, 4.2.1.60, 4.2.1.61), encoded by QQR11105_1 or QQR12978_1.
- R-3-Hydroxyoctadecanoyl-acyl-carrierprotein- → H2O + trans-octadec-2-enoyl-[acyl-carrier protein] in the cytosol. 3-hydroxyacyl-[acyl-carrier-protein] dehydratase (n-C18:0) (EC 4.2.1.59, 4.2.1.58, 4.2.1.60, 4.2.1.61), encoded by QQR11105_1 or QQR12978_1.
- (R)-3-hydroxy-cis-vacc-11-enoyl-[acyl-carrier protein] → H2O + trans-3-cis-11-vacceoyl-[acyl-carrier protein] in the cytosol. 3-hydroxyacyl-[acyl-carrier-protein] dehydratase (n-C18:1) (EC 4.2.1.59, 4.2.1.58, 4.2.1.60, 4.2.1.61), encoded by QQR11105_1 or QQR12978_1.
- H+ + Malonyl-acyl-carrierprotein- + cis-dec-3-enoyl-[acyl-carrier protein] → CO2 + ACP + 3-oxo-cis-dodec-5-enoyl-[acyl-carrier protein] in the cytosol. 3-oxoacyl-[acyl-carrier-protein] synthase (n-C12:1) (EC 2.3.1.179, 2.3.1.41), encoded by QQR11103_1 or QQR12979_1.
- H+ + Malonyl-acyl-carrierprotein- + cis-dodec-5-enoyl-[acyl-carrier protein] → CO2 + ACP + 3-oxo-cis-myristol-7-eoyl-[acyl-carrier protein] in the cytosol. 3-oxoacyl-[acyl-carrier-protein] synthase (n-C14:1) (EC 2.3.1.179, 2.3.1.41), encoded by QQR11103_1 or QQR12979_1.
- H+ + Malonyl-acyl-carrierprotein- + Tetradecenoyl-ACP → CO2 + ACP + 3-oxo-cis-palm-9-eoyl-[acyl-carrier protein] in the cytosol. 3-oxoacyl-[acyl-carrier-protein] synthase (n-C16:1) (EC 2.3.1.179, 2.3.1.41), encoded by QQR11103_1 or QQR12979_1.
- H+ + Malonyl-acyl-carrierprotein- + Hexadecenoyl-ACP → CO2 + ACP + 3-oxo-cis-vacc-11-enoyl-[acyl-carrier protein] in the cytosol. 3-oxoacyl-[acyl-carrier-protein] synthase (n-C18:1) (EC 2.3.1.179, 2.3.1.41), encoded by QQR11103_1 or QQR12979_1.
- 12 H+ + 8 NADPH + 4 Malonyl-acyl-carrierprotein- + Iso-C6:0 ACP → 4 H2O + 4 CO2 + 8 NADP + 4 ACP + Iso-C14:0 ACP in the cytosol. b-ketoacyl synthetase (Iso-C14:0) (EC 2.3.1.179, 2.3.1.41), encoded by QQR11103_1 or QQR12979_1.
- 12 H+ + 8 NADPH + 4 Malonyl-acyl-carrierprotein- + Iso-C7:0 ACP → 4 H2O + 4 CO2 + 8 NADP + 4 ACP + iso-C15:0 ACP in the cytosol. b-ketoacyl synthetase (Iso-C15:0) (EC 2.3.1.179, 2.3.1.41), encoded by QQR11103_1 or QQR12979_1.
- 15 H+ + 10 NADPH + 5 Malonyl-acyl-carrierprotein- + Fatty Acid (n-C5:0 ACP) → 5 H2O + 5 CO2 + 10 NADP + 5 ACP + pentadecanoyl-ACP (n-C15:0ACP) in the cytosol. b-ketoacyl synthetase (C15:0) (EC 2.3.1.179, 2.3.1.41), encoded by QQR11103_1 or QQR12979_1.
- 15 H+ + 10 NADPH + 5 Malonyl-acyl-carrierprotein- + Iso-C6:0 ACP → 5 H2O + 5 CO2 + 10 NADP + 5 ACP + Iso-C16:0 ACP in the cytosol. b-ketoacyl synthetase (Iso-C16:0) (EC 2.3.1.179, 2.3.1.41), encoded by QQR11103_1 or QQR12979_1.
- 18 H+ + 12 NADPH + 6 Malonyl-acyl-carrierprotein- + Fatty Acid (n-C5:0 ACP) → 6 H2O + 6 CO2 + 12 NADP + 6 ACP + heptadecanoyl-ACP (n-C17:0ACP) in the cytosol. b-ketoacyl synthetase (C17:0) (EC 2.3.1.179, 2.3.1.41), encoded by QQR11103_1 or QQR12979_1.
- H+ + Malonyl-acyl-carrierprotein- → CO2 + Acetyl-ACP in the cytosol. MALONYL-ACPDECARBOX-RXN (EC 2.3.1.179, 2.3.1.41), encoded by QQR11103_1 or QQR12979_1.
- H+ + Malonyl-acyl-carrierprotein- + Acetyl-ACP → CO2 + Acetoacetyl-ACP + ACP in the cytosol. Acyl-[acyl-carrier-protein]:malonyl-[acyl-carrier-protein] C-acyltransferase (decarboxylating) (EC 2.3.1.180), encoded by QQR11098_1 or QQR11103_1 or QQR11284_1 or QQR11360_1 or QQR12979_1.

Subsystem: octanoyl-[acyl-carrier protein] biosynthesis (mitochondria, yeast)